Complex Alcohol Metabolism in Komagataella phaffii GS115
Subsystem of P. pastoris model iMT1026 v3 (Ampholyt/ppa-yli-comparison), a genome-scale metabolic model of Komagataella phaffii GS115. It holds 20 reactions and 8 genes.

1. 3-Isopropylmalate 3-methyltransferase (3IPM3MT)
   S-Adenosyl-L-methionine + 3-Carboxy-2-hydroxy-4-methylpentanoate -> S-Adenosyl-L-homocysteine + 3-isopropylmalate-methyl-ester  (cytosol)
   Genes: PAS_chr3_0330

2. 3-Methyl-2-oxobutanoate decarboxylase (3MOBDC), EC 4.1.1.72
   H+ + 3-Methyl-2-oxobutanoate -> CO2 + 2-methylpropanal  (cytosol)
   Genes: PAS_chr3_0188

3. aldehyde dehydrogenase (isobutyl alcohol, NAD) (ALCD23xi), EC 1.1.1.1
   H+ + NADH + 2-methylpropanal -> NAD+ + Isobutyl alcohol  (cytosol)
   Genes: PAS_chr2-1_0472 or PAS_chr3_1028

4. aldehyde dehydrogenase (isobutyl alcohol, NADP) (ALCD23yi), EC 1.1.1, 1.1.1.1, 1.1.1.21
   H+ + NADPH + 2-methylpropanal -> NADP + Isobutyl alcohol  (cytosol)
   Genes: PAS_chr4_0576

5. 4-Methyl-2-oxopentanoate decarboxylase (4MOPDC), EC 4.1.1.1
   H+ + 4-Methyl-2-oxopentanoate -> CO2 + 3-Methylbutanal  (cytosol)
   Genes: PAS_chr3_0188 or PAS_chr3_0095

6. aldehyde dehydrogenase (isoamyl alcohol, NAD) (ALCD24xi), EC 1.1.1.1, 1.1.1.265
   H+ + NADH + 3-Methylbutanal -> NAD+ + Isoamyl alcohol  (cytosol)
   Genes: PAS_chr2-1_0472 or PAS_chr3_1028

7. aldehyde dehydrogenase (isoamyl alcohol, NADP) (ALCD24yi), EC 1.1.1.265
   H+ + NADPH + 3-Methylbutanal -> NADP + Isoamyl alcohol  (cytosol)
   Genes: PAS_chr4_0576

8. Isoamyl acetate-hydrolyzing esterase (ACHLE1), EC 3.1
   H2O + Isoamyl acetate -> H+ + Acetate + Isoamyl alcohol  (cytosol)
   Genes: PAS_chr4_0922

9. Isobutyl acetate-hydrolyzing esterase (ACHLE2), EC 3.1
   H2O + isobutyl acetate -> H+ + Acetate + Isobutyl alcohol  (cytosol)
   Genes: PAS_chr4_0922

10. Ethyl acetate-hydrolyzing esterase (ACHLE3)
   H2O + ethylacetate -> H+ + Acetate + Ethanol  (cytosol)
   Genes: PAS_chr4_0922

11. aldehyde dehydrogenase (2-methylbutanol, NAD) (ALCD22xi), EC 1.1.1.1, 1.1.1.2
   H+ + NADH + 2-Methylbutanal -> NAD+ + 2-methyl-1-butanol  (cytosol)
   Genes: PAS_chr2-1_0472 or PAS_chr3_1028

12. aldehyde dehydrogenase (2-methylbutanol, NAD), mitochondrial (ALCD22xim), EC 1.1.1.1, 1.1.1.2
   H+ + NADH + 2-Methylbutanal -> NAD+ + 2-methyl-1-butanol  (mitochondria)
   Genes: PAS_chr2-1_0472

13. aldehyde dehydrogenase (2-methylbutanol, NADP) (ALCD22yi), EC 1.1.1.2, 1.1.1.21
   H+ + NADPH + 2-Methylbutanal -> NADP + 2-methyl-1-butanol  (cytosol)
   Genes: PAS_chr1-1_0360 or PAS_chr4_0576

14. aldehyde dehydrogenase (isobutyl alcohol, NAD), mitochondrial (ALCD23xim), EC 1.1.1.1
   H+ + NADH + 2-methylpropanal -> NAD+ + Isobutyl alcohol  (mitochondria)
   Genes: PAS_chr2-1_0472

15. aldehyde dehydrogenase (isoamyl alcohol, NAD), mitochondrial (ALCD24xim), EC 1.1.1.1, 1.1.1.265
   H+ + NADH + 3-Methylbutanal -> NAD+ + Isoamyl alcohol  (mitochondria)
   Genes: PAS_chr2-1_0472

16. aldehyde dehydrogenase (2-phenylethanol, NAD) (ALCD25xi), EC 1.1.1.1, 1.1.1.90
   H+ + NADH + Phenylacetaldehyde -> NAD+ + 2-Phenylethanol  (cytosol)
   Genes: PAS_chr2-1_0472 or PAS_chr3_1028

17. aldehyde dehydrogenase (2-phenylethanol, NAD), mitochondrial (ALCD25xim), EC 1.1.1.1, 1.1.1.90
   H+ + NADH + Phenylacetaldehyde -> NAD+ + 2-Phenylethanol  (mitochondria)
   Genes: PAS_chr2-1_0472

18. aldehyde dehydrogenase (2-phenylethanol, NADP) (ALCD25yi), EC 1.1.1, 1.1.1.21
   H+ + NADPH + Phenylacetaldehyde -> NADP + 2-Phenylethanol  (cytosol)
   Genes: PAS_chr4_0576

19. aldehyde dehydrogenase (tryptophol, NAD) (ALCD26xi), EC 1.1.1.190
   H+ + NADH + Indole-3-acetaldehyde -> NAD+ + Indole-3-ethanol  (cytosol)
   Genes: PAS_chr2-1_0472 or PAS_chr3_1028

20. aldehyde dehydrogenase (tryptophol, NAD), mitochondrial (ALCD26xim), EC 1.1.1.190
   H+ + NADH + Indole-3-acetaldehyde -> NAD+ + Indole-3-ethanol  (mitochondria)
   Genes: PAS_chr2-1_0472